One subsystem of Model Exported from COBRA Toolbox (emilpaulitz/PCM), a genome-scale metabolic model of an organism or community that the file does not name: 3 reactions and 5 genes.

- H2O, water + (S)-Allantoin => Allantoate in the chloroplast. (S)-allantoin amidohydrolase (EC 3.5.2.5), encoded by Potri.004G041800 or Potri.011G051100. Evidence and GPR from Uniprot or BRENDA
- H2O, water + H+, proton + Allantoate => CO2, carbon dioxide + Ammonia + (S)-Ureidoglycine in the chloroplast. allantoate amidinohydrolase (decarboxylating) (EC 3.5.3.9), encoded by Potri.001G160100. Evidence and GPR from Uniprot or BRENDA
- H2O, water + H+, proton + (S)-Ureidoglycine => Ammonia + (S)-Ureidoglycolate in the chloroplast. ureidoglycine aminohydrolase; (EC 3.5.3.26), encoded by Potri.001G150800 or Potri.003G083600. Evidence and GPR from Uniprot or BRENDA

Subsystem: MetaCyc:allantoin degradation to ureidoglycolate II (ammonia producing)